Fructose and mannose metabolism - Brachybacterium sp. NBEC-018
KEGG pathway brha00051
Organism: Brachybacterium sp. NBEC-018 (Prokaryotes > Bacteria > Actinomycetota > Brachybacterium)
The steps and any description are KEGG's general ones. This genome's genes are matched to them by orthology.
Only part of this genome's gene assignments is listed here.
Class: Metabolism > Carbohydrate metabolism

Reactions
* D-Fructose 6-phosphate <=> D-Mannose 6-phosphate. D-Mannose 6-phosphate <=> D-Fructose 6-phosphate (R00772, EC 5.3.1.8). Catalysed by mannose-6-phosphate isomerase: manA (NLU66_04415).
* D-Fructose 1,6-bisphosphate <=> D-Glyceraldehyde 3-phosphate. D-Fructose 1,6-bisphosphate <=> Glycerone phosphate + D-Glyceraldehyde 3-phosphate (R01068, EC 4.1.2.13). Catalysed by fructose-bisphosphate aldolase, class II: fbaA (NLU66_06585).
* D-Glyceraldehyde 3-phosphate <=> Glycerone phosphate (R01015, EC 5.3.1.1). Catalysed by triosephosphate isomerase (TIM): tpiA (NLU66_12385).
* D-Fructose 1-phosphate <=> Glycerone phosphate + D-Glyceraldehyde (R02568, EC 4.1.2.13). Catalysed by fructose-bisphosphate aldolase, class II: fbaA.
* D-Fructose 1-phosphate => D-Fructose 1,6-bisphosphate. ATP + D-Fructose 1-phosphate <=> ADP + D-Fructose 1,6-bisphosphate (R13203, EC 2.7.1.56). Catalysed by 1-phosphofructokinase: NLU66_08515.
* D-Fructose => D-Fructose 1-phosphate. Protein N(pi)-phospho-L-histidine + D-Fructose <=> Protein histidine + D-Fructose 1-phosphate (R03232, EC 2.7.1.202). Catalysed by fructose PTS system EIIBC or EIIC component: NLU66_08510.
* L-Rhamnose <=> L-Rhamnulose (R02437, EC 5.3.1.14). Catalysed by L-rhamnose isomerase / sugar isomerase: rhaI (NLU66_04650).
* alpha-D-Glucose <=> D-Fructose (R00878, EC 5.3.1.5). Catalysed by xylose isomerase: xylA (NLU66_02100).
* D-Sorbitol => alpha-D-Glucose. D-Sorbitol + Oxygen <=> alpha-D-Glucose + Hydrogen peroxide (R11620, EC 1.1.3.41). Catalysed by alditol oxidase: NLU66_04800.
* D-Allose 6-phosphate <=> D-Allulose 6-phosphate (R09030, EC 5.3.1.6). Catalysed by ribose 5-phosphate isomerase B: NLU66_01535.
* L-Fuconate => 2-Dehydro-3-deoxy-L-fuconate. L-Fuconate <=> 2-Dehydro-3-deoxy-L-fuconate + H2O (R03688, EC 4.2.1.68). Catalysed by L-fuconate dehydratase: NLU66_13630.
* Mannitol => D-Mannitol 1-phosphate. Protein N(pi)-phospho-L-histidine + Mannitol <=> Protein histidine + D-Mannitol 1-phosphate (R02704, EC 2.7.1.197). Catalysed by mannitol PTS system EIICBA or EIICB component: NLU66_17035.

Modules complete in this genome
* GDP-Man biosynthesis, Fru-6P => GDP-Man (M01000)
